A KEGG organism pathway
Organism: Ruania halotolerans (Prokaryotes > Bacteria > Actinomycetota > Ruania)
Genes are placed on KEGG's reference pathway by orthology. The organism may not use every step.

[Reaction sequence 1 (genes listed for only part of it)]
Step 1: Sulfate => Adenylyl sulfate. ATP + Sulfate <=> Diphosphate + Adenylyl sulfate (R00529, EC 2.7.7.4). Catalysed by sulfate adenylyltransferase subunit 1: LQF10_16140; sulfate adenylyltransferase subunit 2: cysD (LQF10_16135).
Step 2: Adenylyl sulfate => 3'-Phosphoadenylyl sulfate. Reaction R00509. No gene is listed for this step.
Step 3: 3'-Phosphoadenylyl sulfate => Sulfite. Thioredoxin + 3'-Phosphoadenylyl sulfate <=> Thioredoxin disulfide + Sulfite + Adenosine 3',5'-bisphosphate (R02021, EC 1.8.4.8). Catalysed by phosphoadenosine phosphosulfate reductase: LQF10_16130.
Step 4: Sulfite => Hydrogen sulfide. Hydrogen sulfide + 6 Oxidized ferredoxin + 3 H2O <=> Sulfite + 6 Reduced ferredoxin + 6 H+ (R00859, EC 1.8.7.1). Catalysed by sulfite reductase (ferredoxin): LQF10_16125.

[Further reactions]
Hydrogen sulfide => L-Cysteine. O-Acetyl-L-serine + Hydrogen sulfide <=> L-Cysteine + Acetate (R00897, EC 2.5.1.47). Catalysed by cysteine synthase: cysK (LQF10_12610), LQF10_15695.

[Other genes on the map]
LQF10_12700: DoxX family protein [K16937; EC 1.8.5.2]

The pathway described above: Sulfur cycle - Ruania halotolerans
KEGG pathway rhal01320
Class: Pathway map

[Modules complete in this genome]
Cysteine biosynthesis, serine => cysteine (M00021)
